Lipids in an organism or community that the file does not name
Subsystem of TparvaMuguga (maureencarey/paradigm), a genome-scale metabolic model of an organism or community that the file does not name. It holds 13 reactions and 5 genes.
The model file names no subsystems; reactions are grouped by the subsystem or pathway that their identifiers have in BiGG, VMH, KEGG or MetaCyc, so a group may be only a fragment of its pathway.

1. Cardiolipin synthase (CLPNS2_BS)
   0.02 Phosphatidylglycerol B subtils -> 0.01 Cardiolipin B subtilis + Glycerol  (cytosol)
   Genes: TP04_0329-t26_1-p1

2. Fatty acid  CoA ligase  Iso C140 (FACOAL140_ISO)
   ATP + CoA + Fatty acid (Iso-C14:0) -> AMP + Iso C140 CoA + Diphosphate  (cytosol)
   Genes: TP01_0119-t26_1-p1

3. Fatty acid  CoA ligase  anteiso C150 (FACOAL150_anteiso)
   ATP + CoA + Fatty acid (Anteiso-C15:0) -> AMP + Anteiso C150 CoA + Diphosphate  (cytosol)
   Genes: TP01_0119-t26_1-p1

4. Fatty acid  CoA ligase  Iso C160 (FACOAL160_ISO)
   ATP + CoA + Fatty acid (iso-C16:0) -> AMP + Iso C160 CoA + Diphosphate  (cytosol)
   Genes: TP01_0119-t26_1-p1

5. Fatty acid  CoA ligase  Iso C170 (FACOAL170_ISO)
   ATP + CoA + Fatty acid (Iso-C17:0) -> AMP + Iso C170 CoA + Diphosphate  (cytosol)
   Genes: TP01_0119-t26_1-p1

6. Fatty acid  CoA ligase  anteiso C170 (FACOAL170_anteiso)
   ATP + CoA + Fatty acid (Anteiso-C17:0) -> AMP + Anteiso C170 CoA + Diphosphate  (cytosol)
   Genes: TP01_0119-t26_1-p1

7. Phosphatidate cytidylyltransferase (PHCYT_BS)
   0.01 1 2 diacyl sn glycerol 3 phosphate + CTP + H+ -> 0.01 CDPdiacylglycerol B subtilis + Diphosphate  (cytosol)
   Genes: TP04_0048-t26_1-p1

8. B-ketoacyl synthetase (n-C14:0) (KAS2), EC 2.3.1.41
   Acetyl-CoA + 17 H+ + 6 Malonyl CoA C24H33N7O19P3S + 12 NADPH -> 6 CO2 + 7 CoA + 5 H2O + 12 NADP+ + Tetradecanoate (n-C14:0)  (cytosol)
   Genes: TP04_0605-t26_1-p1

9. Fatty acid  CoA ligase  anteiso C171 (FACOAL171_anteiso)
   ATP + CoA + Fatty acid (Anteiso-C17:1) -> AMP + Anteiso C171 CoA + Diphosphate  (cytosol)
   Genes: TP01_0119-t26_1-p1

10. Fatty acid  CoA ligase  Iso C161 (FACOAL161_ISO)
   ATP + CoA + Fatty acid (Iso-C16:1) -> AMP + Iso C161 CoA + Diphosphate  (cytosol)
   Genes: TP01_0119-t26_1-p1

11. Fatty acid  CoA ligase  Iso C150 (FACOAL150_ISO)
   ATP + CoA + Fatty acid (Iso-C15:0) -> AMP + Iso C150 CoA + Diphosphate  (cytosol)
   Genes: TP01_0119-t26_1-p1

12. Fatty acid  CoA ligase  Iso C171 (FACOAL171_ISO)
   ATP + CoA + Fatty acid (Iso-C17:1) -> AMP + Iso C171 CoA + Diphosphate  (cytosol)
   Genes: TP01_0119-t26_1-p1

13. Di trans poly cis Decaprenyl diphosphateisopentenyl diphosphate undecaprenylcistransferase (IPDPUPT)
   7 Isopentenyl diphosphate + Trans trans cis Geranylgeranyl pyrophosphate -> Di trans poly cis Undecaprenyl diphosphate + 7 Diphosphate  (cytosol)
   Genes: TP03_0421-t26_1-p1